# Glyoxylate and dicarboxylate metabolism - Chlamydia trachomatis G/SotonG1
KEGG pathway ctrg00630
Organism: Chlamydia trachomatis G/SotonG1 (Prokaryotes > Bacteria > Chlamydiota > Chlamydia)
Projected from a reference pathway through KEGG orthologs, so not all of it need apply to this organism.
Class: Metabolism > Carbohydrate metabolism

## Reactions
- Glycine => L-Serine. 5,10-Methylenetetrahydrofolate + Glycine + H2O <=> Tetrahydrofolate + L-Serine (R00945, EC 2.1.2.1). Catalysed by glycine hydroxymethyltransferase: SOTONG1_00457.
- Glycine => Ammonia. Glycine + Tetrahydrofolate + NAD+ <=> 5,10-Methylenetetrahydrofolate + Ammonia + CO2 + NADH + H+ (R01221, EC 1.4.1.27). Catalysed by dihydrolipoyl dehydrogenase: SOTONG1_00591; glycine cleavage system H protein: SOTONG1_00291.
- (S)-Malate <=> Oxaloacetate. (S)-Malate + NAD+ <=> Oxaloacetate + NADH + H+ (R00342, EC 1.1.1.37). Catalysed by malate dehydrogenase: SOTONG1_00395.
